Nucleotide interconversion in Staphylococcus aureus A9719
Subsystem of AGORA2 Staphylococcus aureus A9719, a genome-scale metabolic model of Staphylococcus aureus A9719, version 2.01. It holds 67 reactions and 30 genes.

1. 2,3-Cyclic UMP 3-nucleotidohydrolase, EC 3.1.4.16
   2,3-cyclic UMP(1-) + H2O → 3-UMP(2-) + H+  (cytosol)
   Genes: SAMG_RS13545 or SAMG_RS17050

2. 2,3-Cyclic CMP 3-nucleotidohydrolase, EC 3.1.4.16
   2,3-Cyclic CMP + H2O → 3-cmp + H+  (cytosol)
   Genes: SAMG_RS13545 or SAMG_RS17050

3. 2,3-Cyclic AMP 3-nucleotidohydrolase, EC 3.1.4.16
   2,3-Cyclic AMP + H2O → 3-AMP(2-) + H+  (cytosol)
   Genes: SAMG_RS17050 or SAMG_RS13545

4. 2,3-Cyclic GMP 3-nucleotidohydrolase, EC 3.1.4.16
   2,3-Cyclic GMP + H2O → 3-GMP + H+  (cytosol)
   Genes: SAMG_RS13545 or SAMG_RS17050

5. Adenylate Kinase, EC 2.7.4.3
   AMP + ATP ⇌ 2 ADP  (cytosol)
   Genes: 553588.3.2760_17.peg

6. adenylate kinase (Inorganic triphosphate), EC 2.7.4.3
   AMP + triphosphate(5-) ⇌ ADP + Diphosphate  (cytosol)
   Genes: SAMG_RS19750

7. Adentylate Kinase (GTP), EC 2.7.4.10, 2.7.4.4
   AMP + GTP ⇌ ADP + GDP  (cytosol)
   Genes: 553588.3.2760_17.peg

8. Adenylate Cyclase, EC 4.6.1.1
   ATP → 3,5-cyclic AMP(1-) + Diphosphate  (cytosol)
   Genes: SAMG_RS17150 or SAMG_RS17150

9. ADPribose Diphosphatase, EC 3.6.1.13
   ADPribose + H2O → AMP + 2 H+ + alpha-D-Ribose 5-phosphate  (cytosol)
   Genes: SAMG_RS07755

10. 3, 5-Bisphosphate Nucleotidase, EC 3.1.3.7, 3.1.3.97
   H2O + adenosine 3,5-bismonophosphate(4-) → AMP + phosphate  (cytosol)

11. ATPcytidine 5-Phosphotransferase, EC 2.7.1.213, 2.7.1.48
   ATP + Cytidine → ADP + CMP + H+  (cytosol)
   Genes: SAMG_RS09020

12. cytidine kinase (GTP), EC 2.7.1.213, 2.7.1.48
   Cytidine + GTP → CMP + GDP + H+  (cytosol)
   Genes: SAMG_RS09020

13. Cytidylate Kinase (CMP), EC 2.7.4.14, 2.7.4.25
   ATP + CMP ⇌ ADP + CDP  (cytosol)
   Genes: SAMG_RS11040

14. adenylate kinase (CTP)
   AMP + CTP ⇌ ADP + CDP  (cytosol)
   Genes: 553588.3.2760_17.peg

15. Nucleoside-Diphosphate Kinase (ATP:CDP), EC 2.7.4.6
   ATP + CDP ⇌ ADP + CTP  (cytosol)
   Genes: SAMG_RS10995

16. ribonucleoside-triphosphate reductase (CTP), EC 1.17.4.2
   CTP + Reduced thioredoxin → dCTP + H2O + Oxidized thioredoxin  (cytosol)
   Genes: SAMG_RS08460

17. adenylate kinase (dCTP)
   AMP + dCTP ⇌ ADP + dCDP  (cytosol)
   Genes: 553588.3.2760_17.peg

18. Cytidylate Kinase (dCMP), EC 2.7.4.13, 2.7.4.14, 2.7.4.25
   ATP + dCMP ⇌ ADP + dCDP  (cytosol)
   Genes: SAMG_RS11040

19. Nucleoside-Diphosphate Kinase (ATP:dCDP), EC 2.7.4.6
   ATP + dCDP ⇌ ADP + dCTP  (cytosol)
   Genes: SAMG_RS10995

20. Ribonucleoside-Diphosphate Reductase (CDP), EC 1.17.4.1
   CDP + Reduced thioredoxin → dCDP + H2O + Oxidized thioredoxin  (cytosol)
   Genes: SAMG_RS15600 and SAMG_RS15595 and SAMG_RS15605

21. Deoxyuridine Kinase (ATP:Deoxyuridine), EC 2.7.1.145, 2.7.1.21
   ATP + Deoxyuridine → ADP + dUMP + H+  (cytosol)
   Genes: SAMG_RS18050

22. Thymidylate Synthase, EC 2.1.1.45
   dUMP + 5,10-Methylenetetrahydrofolate → 7,8-Dihydrofolate + dTMP  (cytosol)
   Genes: 553588.3.890_20.peg

23. DTMP Kinase, EC 2.7.4.12, 2.7.4.13, 2.7.4.9
   ATP + dTMP → ADP + dTDP  (cytosol)
   Genes: SAMG_RS12075

24. adenylate kinase (dTTP)
   AMP + dTTP ⇌ ADP + dTDP  (cytosol)
   Genes: 553588.3.2760_17.peg

25. Nucleoside-Diphosphate Kinase (ATP:dTDP), EC 2.7.4.6
   ATP + dTDP ⇌ ADP + dTTP  (cytosol)
   Genes: SAMG_RS10995

26. Deoxyuridine Phosphorylase, EC 2.4.2.1, 2.4.2.2, 2.4.2.3, 2.4.2.4
   Deoxyuridine + phosphate ⇌ 2-Deoxy-D-ribose 1-phosphate + uracil  (cytosol)
   Genes: (SAMG_RS12085 or SAMG_RS07365) or SAMG_RS18135

27. Inosine hydrolase, EC 3.2.2.8
   H2O + Inosine → Hypoxanthine + D-ribose  (cytosol)
   Genes: SAMG_RS14025

28. Nucleoside-Diphosphate Kinase (ATP:GDP), EC 2.7.4.6
   ATP + GDP ⇌ ADP + GTP  (cytosol)
   Genes: SAMG_RS10995

29. Nucleoside-Diphosphate Kinase (ATP:UDP), EC 2.7.4.6
   ATP + UDP ⇌ ADP + UTP  (cytosol)
   Genes: 553588.3.934_16.peg

30. CTP Synthase (NH3), EC 6.3.4.2
   ATP + Ammonium + UTP → ADP + CTP + 2 H+ + phosphate  (cytosol)
   Genes: SAMG_RS18090

31. UTPcytidine 5-phosphotransferase, EC 2.7.1.48
   Cytidine + UTP → CMP + H+ + UDP  (cytosol)
   Genes: SAMG_RS09020

32. ribonucleoside-triphosphate reductase (UTP), EC 1.17.4.2
   Reduced thioredoxin + UTP → dUTP + H2O + Oxidized thioredoxin  (cytosol)
   Genes: SAMG_RS08460

33. adenylate kinase (dUTP)
   AMP + dUTP ⇌ ADP + dUDP  (cytosol)
   Genes: 553588.3.2760_17.peg

34. Nucleoside-Diphosphate Kinase (ATP:dUDP), EC 2.7.4.6
   ATP + dUDP ⇌ ADP + dUTP  (cytosol)
   Genes: SAMG_RS10995

35. Uridine triphosphate:AMP phosphotransferase, EC 2.7.4.10
   AMP + UTP ⇌ ADP + UDP  (cytosol)
   Genes: 553588.3.2760_17.peg

36. 5-Nucleotidase (AMP), EC 3.1.3.5
   AMP + H2O → Adenosine + phosphate  (cytosol)
   Genes: SAMG_RS12755

37. Purine-Nucleoside Phosphorylase (Adenosine), EC 2.4.2.1
   Adenosine + phosphate ⇌ Adenine + alpha-D-Ribose 1-phosphate  (cytosol)
   Genes: SAMG_RS12085 or SAMG_RS07365

38. Purine-Nucleoside Phosphorylase (Xanthosine), EC 2.4.2.-, 2.4.2.1
   phosphate + xanthosine ⇌ alpha-D-Ribose 1-phosphate + Xanthine  (cytosol)
   Genes: SAMG_RS12085 or SAMG_RS07365

39. Ribonucleoside-Diphosphate Reductase (ADP), EC 1.17.4.1
   ADP + Reduced thioredoxin → dADP + H2O + Oxidized thioredoxin  (cytosol)
   Genes: SAMG_RS15600 and SAMG_RS15595 and SAMG_RS15605

40. adenylate kinase (dATP)
   AMP + dATP ⇌ ADP + dADP  (cytosol)
   Genes: 553588.3.2760_17.peg

41. guanylate kinase (GMPdATP), EC 2.7.4.8
   dATP + GMP ⇌ dADP + GDP  (cytosol)
   Genes: SAMG_RS06660

42. Nucleoside-Diphosphate Kinase (ATP:dADP), EC 2.7.4.6
   ATP + dADP ⇌ ADP + dATP  (cytosol)
   Genes: SAMG_RS10995

43. ATP:AMP Phosphotransferase Ec:2.7.4.11
   ATP + dAMP(2-) ⇌ ADP + dADP  (cytosol)
   Genes: SAMG_RS19750

44. Ribonucleoside-Diphosphate Reductase (GDP), EC 1.17.4.1
   GDP + Reduced thioredoxin → dGDP + H2O + Oxidized thioredoxin  (cytosol)
   Genes: SAMG_RS15600 and SAMG_RS15595 and SAMG_RS15605

45. adenylate kinase (dGTP)
   AMP + dGTP ⇌ ADP + dGDP  (cytosol)
   Genes: 553588.3.2760_17.peg

46. Deoxyguanylate Kinase (dGMP:ATP), EC 2.7.4.12, 2.7.4.13, 2.7.4.8
   ATP + dGMP ⇌ ADP + dGDP  (cytosol)
   Genes: SAMG_RS06660

47. Nucleoside-Diphosphate Kinase (ATP:dGDP), EC 2.7.4.6
   ATP + dGDP ⇌ ADP + dGTP  (cytosol)
   Genes: SAMG_RS10995

48. Ribonucleoside-Diphosphate Reductase (UDP), EC 1.17.4.1
   Reduced thioredoxin + UDP → dUDP + H2O + Oxidized thioredoxin  (cytosol)
   Genes: SAMG_RS15600 and SAMG_RS15595 and SAMG_RS15605

49. ribonucleoside-triphosphate reductase (ATP), EC 1.17.4.2
   ATP + Reduced thioredoxin → dATP + H2O + Oxidized thioredoxin  (cytosol)
   Genes: SAMG_RS08460

50. ribonucleoside-triphosphate reductase (GTP), EC 1.17.4.2
   GTP + Reduced thioredoxin → dGTP + H2O + Oxidized thioredoxin  (cytosol)
   Genes: SAMG_RS08460

51. Thymidine Kinase (ATP:Thymidine), EC 2.7.1.145, 2.7.1.21
   ATP + Thymidine → ADP + dTMP + H+  (cytosol)
   Genes: SAMG_RS18050

52. uridylate kinase (UMP), EC 2.7.4.22
   ATP + UMP → ADP + UDP  (cytosol)

53. Adenylosuccinate Synthase, EC 6.3.4.4
   L-aspartate + GTP + IMP → N6-(1,2-Dicarboxyethyl)-AMP + GDP + 2 H+ + phosphate  (cytosol)
   Genes: 553588.3.1278.peg

54. ITPcytidine 5-phosphotransferase, EC 2.7.4.14
   Cytidine + ITP(3-) → CMP + H+ + IDP(3-)  (cytosol)
   Genes: SAMG_RS11040

55. Nucleoside-Diphosphate Kinase (ATP:IDP), EC 2.7.4.6
   ATP + IDP(3-) ⇌ ADP + ITP(3-)  (cytosol)
   Genes: SAMG_RS10995

56. Deoxyadenosine Kinase, EC 2.7.1.145, 2.7.1.74, 2.7.1.76
   ATP + 2-deoxyadenosine → ADP + dAMP(2-) + H+  (cytosol)
   Genes: (SAMG_RS09970 or SAMG_RS09975) and (SAMG_RS09970 or SAMG_RS09975)

57. 5-Nucleotidase (dAMP), EC 3.1.3.5, 3.1.3.89
   dAMP(2-) + H2O → 2-deoxyadenosine + phosphate  (cytosol)
   Genes: SAMG_RS12755

58. Guanylate Kinase (GMP:ATP), EC 2.7.4.8
   ATP + GMP ⇌ ADP + GDP  (cytosol)
   Genes: SAMG_RS06660

59. GMP Reductase, EC 1.7.1.7
   GMP + 2 H+ + NADPH → IMP + NADP+ + Ammonium  (cytosol)
   Genes: 553588.3.799.peg

60. IMP Dehydrogenase, EC 1.1.1.205
   H2O + IMP + NAD+ → H+ + NADH + Xanthosine 5-phosphate  (cytosol)
   Genes: 553588.3.1706_19.peg

61. GMP Synthase, EC 6.3.5.2
   ATP + L-glutamine + H2O + Xanthosine 5-phosphate → AMP + L-glutamate + GMP + 2 H+ + Diphosphate  (cytosol)
   Genes: 553588.3.1705_17.peg

62. 5-Nucleotidase (GMP), EC 3.1.3.5
   GMP + H2O → Guanosine + phosphate  (cytosol)
   Genes: SAMG_RS12755

63. Guanosine ribohydrolase, EC 3.2.2.1
   Guanosine + H2O → Guanine + D-ribose  (cytosol)
   Genes: SAMG_RS14025

64. 5-Nucleotidase (XMP), EC 3.1.3.5
   H2O + Xanthosine 5-phosphate → phosphate + xanthosine  (cytosol)
   Genes: SAMG_RS12755

65. Xanthosine hydrolase, EC 3.2.2.8
   H2O + xanthosine → D-ribose + Xanthine  (cytosol)
   Genes: SAMG_RS14025

66. 5-Nucleotidase (dGMP), EC 3.1.3.5, 3.1.3.89
   dGMP + H2O → Deoxyguanosine + phosphate  (cytosol)
   Genes: SAMG_RS12755

67. ATP:Deoxyguanosine 5-Phosphotransferase, EC 2.7.1.113
   ATP + Deoxyguanosine → ADP + dGMP + H+  (cytosol)
   Genes: (SAMG_RS09975 or SAMG_RS09970) and (SAMG_RS09970 or SAMG_RS09975)